GCF_964246095.1 (pascalaldo/bigg_models_data): Nucleotide Salvage Pathway
Organism: an organism or community that the file does not name
90 reactions and 84 genes.
The model file names no subsystems; reactions are grouped by the subsystem or pathway that their identifiers have in BiGG, VMH, KEGG or MetaCyc, so a group may be only a fragment of its pathway.

reaction | equation | compartment | EC | gene rule | PMID
ADK1: Adenylate kinase | AMP + ATP <=> 2 ADP | cytosol | 2.7.4.3 | CLOINNGCF_964246095_16945 | -
ADK3: Adentylate kinase (GTP) | AMP + GTP <=> ADP + GDP | cytosol | 2.7.4.10, 2.7.4.4 | CLOINNGCF_964246095_16945 | -
ADNCYC: Adenylate cyclase | ATP => CAMP + Diphosphate | cytosol | 4.6.1.1 | CLOINNGCF_964246095_07910 or CLOINNGCF_964246095_10505 | -
PDE1: 3',5'-cyclic-nucleotide phosphodiesterase | CAMP + H2O => AMP + H+ | cytosol | 3.1.4.17, 3.1.4.53 | CLOINNGCF_964246095_03290 or CLOINNGCF_964246095_05580 | -
ADPRDP: ADPribose diphosphatase | ADPribose + H2O => AMP + 2 H+ + Alpha-D-Ribose 5-phosphate | cytosol | 3.6.1.13 | CLOINNGCF_964246095_00315 or CLOINNGCF_964246095_12025 or CLOINNGCF_964246095_14155 or CLOINNGCF_964246095_17660 | -
ATPHs: ATP amine hydrolysis (spontaneous) | ATP + H2O + H+ => ITP + Ammonium | cytosol | 3.5.4.17, 3.5.4.18 | none (spontaneous) | -
ADK4: Adentylate kinase (ITP) | AMP + ITP <=> ADP + IDP | cytosol | - | CLOINNGCF_964246095_16945 | -
NTPP9: Nucleoside triphosphate pyrophosphorylase (itp) | H2O + ITP => H+ + IMP + Diphosphate | cytosol | 3.6.1.-, 3.6.1.8, 3.6.1.9 | CLOINNGCF_964246095_02465 | -
NTD11: 5'-nucleotidase (IMP) | H2O + IMP => Inosine + Phosphate | cytosol | 3.1.3.5, 3.1.3.99 | CLOINNGCF_964246095_00825 | -
INSH: Inosine hydrolase | H2O + Inosine => Hypoxanthine + D-Ribose | cytosol | 3.2.2.1, 3.2.2.2, 3.2.2.8 | CLOINNGCF_964246095_15505 | -
HXAND: Hypoxanthine dehydrogenase | H2O + Hypoxanthine + Nicotinamide adenine dinucleotide => H+ + Nicotinamide adenine dinucleotide - reduced + Xanthine | cytosol | 1.17.1.4 | (CLOINNGCF_964246095_12170 and CLOINNGCF_964246095_12175) or (CLOINNGCF_964246095_12165 and CLOINNGCF_964246095_12170 and CLOINNGCF_964246095_12175) | -
PUNP7: Purine-nucleoside phosphorylase (Xanthosine) | Phosphate + Xanthosine <=> Alpha-D-Ribose 1-phosphate + Xanthine | cytosol | 2.4.2.-, 2.4.2.1 | CLOINNGCF_964246095_14050 or CLOINNGCF_964246095_18285 | -
PUNP1: Purine-nucleoside phosphorylase (Adenosine) | Adenosine + Phosphate <=> Adenine + Alpha-D-Ribose 1-phosphate | cytosol | 2.4.2.1 | CLOINNGCF_964246095_14050 or CLOINNGCF_964246095_17800 or CLOINNGCF_964246095_18285 | -
ADD: Adenine deaminase | Adenine + H2O + H+ => Hypoxanthine + Ammonium | cytosol | 3.5.4.2 | CLOINNGCF_964246095_08225 or CLOINNGCF_964246095_15250 | -
HXPRT: Hypoxanthine phosphoribosyltransferase (Hypoxanthine) | Hypoxanthine + 5-Phospho-alpha-D-ribose 1-diphosphate => IMP + Diphosphate | cytosol | 2.4.2.8 | CLOINNGCF_964246095_06370 | -
PUNP5: Purine-nucleoside phosphorylase (Inosine) | Inosine + Phosphate <=> Hypoxanthine + Alpha-D-Ribose 1-phosphate | cytosol | 2.4.2.1, 2.4.2.15 | CLOINNGCF_964246095_14050 or CLOINNGCF_964246095_18285 | -
PUNP6: Purine-nucleoside phosphorylase (Deoxyinosine) | Deoxyinosine + Phosphate <=> 2-Deoxy-D-ribose 1-phosphate + Hypoxanthine | cytosol | 2.4.2.1, 2.4.2.4 | CLOINNGCF_964246095_14050 or CLOINNGCF_964246095_18285 | -
DURIPP: Deoxyuridine phosphorylase | Deoxyuridine + Phosphate <=> 2-Deoxy-D-ribose 1-phosphate + Uracil | cytosol | 2.4.2.1, 2.4.2.2, 2.4.2.3, 2.4.2.4 | CLOINNGCF_964246095_01070 or CLOINNGCF_964246095_14050 | -
PUNP2: Purine-nucleoside phosphorylase (Deoxyadenosine) | Deoxyadenosine + Phosphate <=> 2-Deoxy-D-ribose 1-phosphate + Adenine | cytosol | 2.4.2.1 | CLOINNGCF_964246095_14050 or CLOINNGCF_964246095_18285 | -
PUNP4: Purine-nucleoside phosphorylase (Deoxyguanosine) | Deoxyguanosine + Phosphate <=> 2-Deoxy-D-ribose 1-phosphate + Guanine | cytosol | 2.4.2.1, 2.4.2.4 | CLOINNGCF_964246095_14050 or CLOINNGCF_964246095_18285 | -
TMDPP: Thymidine phosphorylase | Phosphate + Thymidine <=> 2-Deoxy-D-ribose 1-phosphate + Thymine | cytosol | 2.4.2.2, 2.4.2.4 | CLOINNGCF_964246095_01070 | -
GUAD: Guanine deaminase | Guanine + H2O + H+ => Ammonium + Xanthine | cytosol | 3.5.4.3 | CLOINNGCF_964246095_09590 | -
XPPT: Xanthine phosphoribosyltransferase | 5-Phospho-alpha-D-ribose 1-diphosphate + Xanthine => Diphosphate + Xanthosine 5'-phosphate | cytosol | 2.4.2.22, 2.4.2.8 | CLOINNGCF_964246095_16195 | -
GUAPRT: Guanine phosphoribosyltransferase | Guanine + 5-Phospho-alpha-D-ribose 1-diphosphate => GMP + Diphosphate | cytosol | 2.4.2.22, 2.4.2.7, 2.4.2.8 | CLOINNGCF_964246095_06370 | -
GK1: Guanylate kinase (GMP:ATP) | ATP + GMP <=> ADP + GDP | cytosol | 2.7.4.8 | CLOINNGCF_964246095_02885 or CLOINNGCF_964246095_11230 | -
PUNP3: Purine-nucleoside phosphorylase (Guanosine) | Guanosine + Phosphate <=> Guanine + Alpha-D-Ribose 1-phosphate | cytosol | 2.4.2.1, 2.4.2.15 | CLOINNGCF_964246095_14050 or CLOINNGCF_964246095_18285 | -
PYNP2r: Pyrimidine-nucleoside phosphorylase (uracil) | Phosphate + Uridine <=> Alpha-D-Ribose 1-phosphate + Uracil | cytosol | 2.4.2.2, 2.4.2.3 | CLOINNGCF_964246095_01070 or CLOINNGCF_964246095_14505 | -
UPPRT: Uracil phosphoribosyltransferase | 5-Phospho-alpha-D-ribose 1-diphosphate + Uracil => Diphosphate + UMP | cytosol | 2.4.2.9 | CLOINNGCF_964246095_07200 or CLOINNGCF_964246095_13785 | -
NTD2: 5'-nucleotidase (UMP) | H2O + UMP => Phosphate + Uridine | cytosol | 3.1.3.5 | CLOINNGCF_964246095_13865 | -
URIK1: Uridine kinase  ATPUridine | ATP + Uridine => ADP + H+ + UMP | cytosol | 2.7.1.213, 2.7.1.48 | CLOINNGCF_964246095_10405 or CLOINNGCF_964246095_19280 | -
UMPK: UMP kinase | ATP + UMP <=> ADP + UDP | cytosol | 2.7.4.14, 2.7.4.22, 2.7.4.4 | CLOINNGCF_964246095_00640 or CLOINNGCF_964246095_01275 | -
URIK2: Uridine kinase (GTP:Uridine) | GTP + Uridine => GDP + H+ + UMP | cytosol | 2.7.1.48 | CLOINNGCF_964246095_10405 or CLOINNGCF_964246095_19280 | -
ADPT: Adenine phosphoribosyltransferase | Adenine + 5-Phospho-alpha-D-ribose 1-diphosphate => AMP + Diphosphate | cytosol | 2.4.2.7, 2.4.2.8 | CLOINNGCF_964246095_00105 | -
CYTD: Cytidine deaminase | Cytidine + H2O + H+ => Ammonium + Uridine | cytosol | 3.5.4.5 | CLOINNGCF_964246095_00505 | -
CYTDK1: ATP:cytidine 5'-phosphotransferase | ATP + Cytidine => ADP + CMP + H+ | cytosol | 2.7.1.213, 2.7.1.48 | CLOINNGCF_964246095_10405 or CLOINNGCF_964246095_19280 | -
CYTDK2: Cytidine kinase (GTP) | Cytidine + GTP => CMP + GDP + H+ | cytosol | 2.7.1.213, 2.7.1.48 | CLOINNGCF_964246095_10405 or CLOINNGCF_964246095_19280 | -
CYTK1: Cytidylate kinase (CMP) | ATP + CMP <=> ADP + CDP | cytosol | 2.7.4.14, 2.7.4.25 | CLOINNGCF_964246095_00640 | -
NDPK3: Nucleoside-diphosphate kinase (ATP:CDP) | ATP + CDP <=> ADP + CTP | cytosol | 2.7.4.6 | CLOINNGCF_964246095_04745 | -
NTPP4: Nucleoside triphosphate pyrophosphorylase (ctp) | CTP + H2O => CMP + H+ + Diphosphate | cytosol | 3.6.1.65, 3.6.1.8, 3.6.1.9 | CLOINNGCF_964246095_05570 | -
RNTR3: Ribonucleoside triphosphate reductase  CTP | CTP + Reduced thioredoxin => DCTP + H2O + Oxidized thioredoxin | cytosol | 1.17.4.2 | CLOINNGCF_964246095_01165 or CLOINNGCF_964246095_07785 or CLOINNGCF_964246095_09945 | -
DCTPD: DCTP deaminase | DCTP + H2O + H+ => DUTP + Ammonium | cytosol | 3.5.4.13 | CLOINNGCF_964246095_13885 | -
DUTPDP: DUTP diphosphatase | DUTP + H2O => DUMP + H+ + Diphosphate | cytosol | 3.6.1.-, 3.6.1.23, 3.6.1.9 | CLOINNGCF_964246095_02130 | -
NTD1: 5'-nucleotidase (dUMP) | DUMP + H2O => Deoxyuridine + Phosphate | cytosol | 3.1.3.5, 3.1.3.89 | CLOINNGCF_964246095_13865 | -
DURIK1: Deoxyuridine kinase (ATP:Deoxyuridine) | ATP + Deoxyuridine => ADP + DUMP + H+ | cytosol | 2.7.1.145, 2.7.1.21 | CLOINNGCF_964246095_12670 | -
URIDK2r: Uridylate kinase (dUMP) | ATP + DUMP <=> ADP + DUDP | cytosol | 2.7.4.13, 2.7.4.4, 2.7.4.9 | CLOINNGCF_964246095_00640 or CLOINNGCF_964246095_01275 or CLOINNGCF_964246095_07850 or CLOINNGCF_964246095_12050 | -
NDPK6: Nucleoside-diphosphate kinase (ATP:dUDP) | ATP + DUDP <=> ADP + DUTP | cytosol | 2.7.4.6 | CLOINNGCF_964246095_04745 | -
NDPK7: Nucleoside-diphosphate kinase (ATP:dCDP) | ATP + DCDP <=> ADP + DCTP | cytosol | 2.7.4.6 | CLOINNGCF_964246095_04745 | -
NTPP3: Nucleoside triphosphate pyrophosphorylase (dctp) | DCTP + H2O => DCMP + H+ + Diphosphate | cytosol | 3.6.1.12, 3.6.1.65, 3.6.1.9 | CLOINNGCF_964246095_05570 or CLOINNGCF_964246095_12805 | -
CYTK2: Cytidylate kinase (dCMP) | ATP + DCMP <=> ADP + DCDP | cytosol | 2.7.4.13, 2.7.4.14, 2.7.4.25 | CLOINNGCF_964246095_00640 | -
PYK4: Pyruvate kinase(4) | CDP + H+ + Phosphoenolpyruvate => CTP + Pyruvate | cytosol | 2.7.1.40 | CLOINNGCF_964246095_02630 | -
RNDR3: Ribonucleoside-diphosphate reductase (CDP) | CDP + Reduced thioredoxin => DCDP + H2O + Oxidized thioredoxin | cytosol | 1.17.4.1 | CLOINNGCF_964246095_01165 or CLOINNGCF_964246095_03960 or CLOINNGCF_964246095_08445 or CLOINNGCF_964246095_10055 or CLOINNGCF_964246095_17210 or CLOINNGCF_964246095_19105 or (CLOINNGCF_964246095_03965 and CLOINNGCF_964246095_03970) | -
DCYTD: Deoxycytidine deaminase | Deoxycytidine + H2O + H+ => Deoxyuridine + Ammonium | cytosol | 3.5.4.5 | CLOINNGCF_964246095_00505 or CLOINNGCF_964246095_13885 | -
DGK1: Deoxyguanylate kinase (dGMP:ATP) | ATP + DGMP <=> ADP + DGDP | cytosol | 2.7.4.12, 2.7.4.13, 2.7.4.8 | CLOINNGCF_964246095_02885 | -
NDPK5: Nucleoside-diphosphate kinase (ATP:dGDP) | ATP + DGDP <=> ADP + DGTP | cytosol | 2.7.4.6 | CLOINNGCF_964246095_04745 | -
NTPTP1: Nucleoside triphosphate tripolyhydrolase | DGTP + H2O => Deoxyguanosine + Inorganic triphosphate | cytosol | 3.1.5.1 | CLOINNGCF_964246095_06975 or CLOINNGCF_964246095_19120 | -
DGUNC: Diguanylate cyclase | 2 GTP => Cyclic diguanosine monophosphate + 2 Diphosphate | cytosol | - | CLOINNGCF_964246095_07435 or CLOINNGCF_964246095_09400 or CLOINNGCF_964246095_10260 or CLOINNGCF_964246095_10925 or CLOINNGCF_964246095_10930 or CLOINNGCF_964246095_12225 or CLOINNGCF_964246095_13370 or CLOINNGCF_964246095_13750 or CLOINNGCF_964246095_15375 or CLOINNGCF_964246095_16540 or CLOINNGCF_964246095_16635 or CLOINNGCF_964246095_17140 or CLOINNGCF_964246095_17405 or CLOINNGCF_964246095_20335 | -
GTPHs: GTP amine hydrolysis (spontaneous) | GTP + H2O + H+ => Ammonium + XTP | cytosol | - | none (spontaneous) | -
NTPP11: Nucleoside triphosphate pyrophosphorylase (xtp) | H2O + XTP => H+ + Diphosphate + Xanthosine 5'-phosphate | cytosol | 3.6.1.-, 3.6.1.66 | CLOINNGCF_964246095_02465 | -
GUACYC: Guanylate cyclase | GTP => 3',5'-Cyclic GMP + Diphosphate | cytosol | 4.6.1.1, 4.6.1.2 | CLOINNGCF_964246095_07435 or CLOINNGCF_964246095_09190 or CLOINNGCF_964246095_10505 or CLOINNGCF_964246095_11370 or CLOINNGCF_964246095_16635 or CLOINNGCF_964246095_18415 | -
PDE4: 3',5'-cyclic-nucleotide phosphodiesterase | 3',5'-Cyclic GMP + H2O => GMP + H+ | cytosol | 3.1.4.17, 3.1.4.35 | CLOINNGCF_964246095_03285 or CLOINNGCF_964246095_03290 or CLOINNGCF_964246095_05580 or CLOINNGCF_964246095_16635 | -
LDGUNPD: Linear diguanylate phosphodiesterase | 5-Phosphoguanylyl(3->5)guanosine + H2O => 2 GMP + H+ | cytosol | - | CLOINNGCF_964246095_03290 | -
NDPK1: Nucleoside-diphosphate kinase (ATP:GDP) | ATP + GDP <=> ADP + GTP | cytosol | 2.7.4.6 | CLOINNGCF_964246095_04745 | -
NDPK2: Nucleoside-diphosphate kinase (ATP:UDP) | ATP + UDP <=> ADP + UTP | cytosol | 2.7.4.6 | CLOINNGCF_964246095_04745 | -
NTPP8: Nucleoside triphosphate pyrophosphorylase (utp) | H2O + UTP => H+ + Diphosphate + UMP | cytosol | 3.6.1.8, 3.6.1.9 | CLOINNGCF_964246095_08615 | -
RNTR4: Ribonucleoside triphosphate reductase  UTP | Reduced thioredoxin + UTP => DUTP + H2O + Oxidized thioredoxin | cytosol | 1.17.4.2 | CLOINNGCF_964246095_01165 or CLOINNGCF_964246095_07785 or CLOINNGCF_964246095_09945 | -
NNATr: Nicotinate-nucleotide adenylyltransferase | ATP + H+ + Nicotinate D-ribonucleotide <=> Deamino-NAD+ + Diphosphate | cytosol | 2.7.7.1, 2.7.7.18 | CLOINNGCF_964246095_01585 | -
NTD7: 5'-nucleotidase (AMP) | AMP + H2O => Adenosine + Phosphate | cytosol | 3.1.3.5 | CLOINNGCF_964246095_00825 | -
ADNK1: Adenosine kinase | Adenosine + ATP => ADP + AMP + H+ | cytosol | 2.7.1.20, 2.7.1.74 | CLOINNGCF_964246095_16945 | -
NTP3: Nucleoside-triphosphatase (GTP) | GTP + H2O => GDP + H+ + Phosphate | cytosol | 3.6.1.15, 3.6.1.5, 3.6.5.1, 3.6.5.2, 3.6.5.3, 3.6.5.4, 3.6.5.5, 3.6.5.6 | CLOINNGCF_964246095_00190 or CLOINNGCF_964246095_03595 or CLOINNGCF_964246095_08030 or CLOINNGCF_964246095_09720 or CLOINNGCF_964246095_16800 or (CLOINNGCF_964246095_01205 and CLOINNGCF_964246095_16800 and CLOINNGCF_964246095_16805) | -
NTPTP2: Nucleoside triphosphate tripolyhydrolase | GTP + H2O => Guanosine + Inorganic triphosphate | cytosol | - | CLOINNGCF_964246095_06975 | -
PYK2: Pyruvate kinase(2) | H+ + Phosphoenolpyruvate + UDP => Pyruvate + UTP | cytosol | 2.7.1.40 | CLOINNGCF_964246095_02630 | -
PYK3: Pyruvate kinase(3) | GDP + H+ + Phosphoenolpyruvate => GTP + Pyruvate | cytosol | 2.7.1.40 | CLOINNGCF_964246095_02630 | -
RNDR1: Ribonucleoside-diphosphate reductase (ADP) | ADP + Reduced thioredoxin => DADP + H2O + Oxidized thioredoxin | cytosol | 1.17.4.1 | CLOINNGCF_964246095_01165 or CLOINNGCF_964246095_03960 or CLOINNGCF_964246095_08445 or CLOINNGCF_964246095_10055 or CLOINNGCF_964246095_17210 or CLOINNGCF_964246095_19105 or (CLOINNGCF_964246095_03965 and CLOINNGCF_964246095_03970) | -
DADK: Deoxyadenylate kinase | ATP + DAMP <=> ADP + DADP | cytosol | 2.7.4.11, 2.7.4.13, 2.7.4.3 | CLOINNGCF_964246095_16945 | -
NDPK8: Nucleoside-diphosphate kinase (ATP:dADP) | ATP + DADP <=> ADP + DATP | cytosol | 2.7.4.6 | CLOINNGCF_964246095_04745 | -
DATPHs: DATP amine hydrolysis (spontaneous) | DATP + H2O + H+ => DITP(4-) + Ammonium | cytosol | - | none (spontaneous) | -
NTP11: Nucleoside-triphosphatase (dITP) | DITP(4-) + H2O => DIDP; 2'-deoxyinosine-5'-diphosphate(3-) + H+ + Phosphate | cytosol | - | CLOINNGCF_964246095_02465 | -
NTPP10: Nucleoside triphosphate pyrophosphorylase (ditp) | DITP(4-) + H2O => DIMP C10H12N4O7P + H+ + Diphosphate | cytosol | 3.6.1.-, 3.6.1.66 | CLOINNGCF_964246095_02465 | -
NTD12: 5'-nucleotidase (dIMP) | DIMP C10H12N4O7P + H2O => Deoxyinosine + Phosphate | cytosol | - | - | -
NTPP5: Nucleoside triphosphate pyrophosphorylase (datp) | DATP + H2O => DAMP + H+ + Diphosphate | cytosol | 3.6.1.19, 3.6.1.9 | CLOINNGCF_964246095_12805 | -
RNDR2: Ribonucleoside-diphosphate reductase (GDP) | GDP + Reduced thioredoxin => DGDP + H2O + Oxidized thioredoxin | cytosol | 1.17.4.1 | CLOINNGCF_964246095_01165 or CLOINNGCF_964246095_03960 or CLOINNGCF_964246095_08445 or CLOINNGCF_964246095_10055 or CLOINNGCF_964246095_17210 or CLOINNGCF_964246095_19105 or (CLOINNGCF_964246095_03965 and CLOINNGCF_964246095_03970) | -
RNDR4: Ribonucleoside-diphosphate reductase (UDP) | Reduced thioredoxin + UDP => DUDP + H2O + Oxidized thioredoxin | cytosol | 1.17.4.1 | CLOINNGCF_964246095_01165 or CLOINNGCF_964246095_03960 or CLOINNGCF_964246095_08445 or CLOINNGCF_964246095_10055 or CLOINNGCF_964246095_17210 or CLOINNGCF_964246095_19105 or (CLOINNGCF_964246095_03965 and CLOINNGCF_964246095_03970) | -
RNTR1: Ribonucleoside triphosphate reductase  ATP | ATP + Reduced thioredoxin => DATP + H2O + Oxidized thioredoxin | cytosol | 1.17.4.2 | CLOINNGCF_964246095_01165 or CLOINNGCF_964246095_07785 or CLOINNGCF_964246095_09945 | -
RNTR2: Ribonucleoside triphosphate reductase  GTP | GTP + Reduced thioredoxin => DGTP + H2O + Oxidized thioredoxin | cytosol | 1.17.4.2 | CLOINNGCF_964246095_01165 or CLOINNGCF_964246095_07785 or CLOINNGCF_964246095_09945 | -
XTSNH: Xanthosine hydrolase | H2O + Xanthosine => D-Ribose + Xanthine | cytosol | 3.2.2.1 | CLOINNGCF_964246095_15505 | -
DTMPK: DTMP kinase | ATP + DTMP <=> ADP + DTDP | cytosol | 2.7.4.12, 2.7.4.13, 2.7.4.9 | CLOINNGCF_964246095_07850 | -
NDPK4: Nucleoside-diphosphate kinase (ATP:dTDP) | ATP + DTDP <=> ADP + DTTP | cytosol | 2.7.4.6 | CLOINNGCF_964246095_04745 | -
NTPP7: Nucleoside triphosphate pyrophosphorylase (dttp) | DTTP + H2O => DTMP + H+ + Diphosphate | cytosol | 3.6.1.19, 3.6.1.9 | CLOINNGCF_964246095_08615 or CLOINNGCF_964246095_12805 | -
NTD5: 5'-nucleotidase (dTMP) | DTMP + H2O => Phosphate + Thymidine | cytosol | 3.1.3.35, 3.1.3.5, 3.1.3.89 | CLOINNGCF_964246095_13865 | -
TMDK1: Thymidine kinase (ATP:thymidine) | ATP + Thymidine => ADP + DTMP + H+ | cytosol | 2.7.1.145, 2.7.1.21 | CLOINNGCF_964246095_12670 | -